Cysteine and methionine metabolism in Salmonella enterica subsp. enterica serovar Typhi str. Ty21a
Subsystem of Path2Models BMID000000142833, a genome-scale metabolic model of Salmonella enterica subsp. enterica serovar Typhi str. Ty21a. It holds 23 reactions and 19 genes.
The model assigns no subsystems; reactions are grouped by the KEGG pathway of their KEGG reaction, so a group may be only a fragment of its pathway. Arrows are two-way because the pipeline did not curate directions.

1. L-cystathionine cysteine-lyase (deaminating; 2-oxobutanoate-forming) (MNXR1358_i), EC 4.4.1.1
   H2O + L-cystathionine dizwitterion ⇌ NH4(+) + 2-oxobutanoate + L-cysteine zwitterion  (intracellular)
   Genes: MetaCyc_GH9O_524_MONOMER

2. O-Succinyl-L-homoserine succinate-lyase (deaminating; 2-oxobutanoate-forming) (MNXR4845_i), EC 2.5.1.48, 4.2.99.9
   H(+) + H2O + O-succinyl-L-homoserinate(1-) ⇌ 2 H(+) + NH4(+) + 2-oxobutanoate + succinate(2-)  (intracellular)
   Genes: MetaCyc_GH9O_5071_MONOMER

3. L-cystathionine L-homocysteine-lyase (deaminating; pyruvate-forming) (MNXR1361_i), EC 4.4.1.8
   H2O + L-cystathionine dizwitterion ⇌ homocysteine zwitterion + NH4(+) + pyruvate  (intracellular)
   Genes: MetaCyc_GH9O_3935_MONOMER

4. S-(5-deoxy-D-ribos-5-yl)-L-homocysteine homocysteine-lyase [(4S)-4,5-dihydroxypentan-2,3-dione-forming] (MNXR4623_i), EC 4.4.1.21
   homocysteine zwitterion + (S)-4,5-dihydroxypentane-2,3-dione ⇌ S-(5-deoxy-D-ribos-5-yl)-L-homocysteine zwitterion  (intracellular)
   Genes: MetaCyc_GH9O_3493_MONOMER

5. S-Adenosyl-L-homocysteine homocysteinylribohydrolase (MNXR579_i), EC 3.2.2.9
   adenine + S-(5-deoxy-D-ribos-5-yl)-L-homocysteine zwitterion ⇌ S-adenosyl-L-homocysteine + H2O  (intracellular)
   Genes: MetaCyc_GH9O_264_MONOMER

6. S-Adenosyl-L-methionine:DNA (cytosine-5-)-methyltransferase (MNXR59724_i), EC 2.1.1.37
   H(+) + a DNA 5-methylcytosine + S-adenosyl-L-homocysteine ⇌ DNA-Cytosines + S-adenosyl-L-methionine  (intracellular)
   Genes: MetaCyc_GH9O_1154_MONOMER or MetaCyc_GH9O_5642_MONOMER

7. ATP:L-methionine S-adenosyltransferase (MNXR3487_i), EC 2.5.1.6
   H2O + ATP + L-methionine zwitterion ⇌ diphosphate(3-) + S-adenosyl-L-methionine + phosphate  (intracellular)
   Genes: MetaCyc_GH9O_3843_MONOMER

8. S-adenosyl-L-methionine carboxy-lyase [(5-deoxy-5-adenosyl)(3-aminopropyl)methylsulfonium-forming] (MNXR484_i), EC 4.1.1.50
   H(+) + S-adenosyl-L-methionine ⇌ CO(2) + S-adenosylmethioninaminium  (intracellular)
   Genes: MetaCyc_GH9O_203_MONOMER

9. S-adenosylmethioninamine:putrescine 3-aminopropyltransferase (MNXR4892_i), EC 2.5.1.16
   H(+) + spermidine(3+) + 5'-S-methyl-5'-thioadenosine ⇌ putrescine + S-adenosylmethioninaminium  (intracellular)
   Genes: MetaCyc_GH9O_204_MONOMER

10. 5-Methyltetrahydropteroyltri-L-glutamate:L-homocysteine S-methyltransferase (MNXR7613_i), EC 2.1.1.14
   homocysteine zwitterion + 5-methyltetrahydropteroyltri-L-glutamate(4-) ⇌ tetrahydropteroyltri-L-glutamate(4-) + L-methionine zwitterion  (intracellular)
   Genes: MetaCyc_GH9O_4909_MONOMER

11. 5-Methyltetrahydrofolate:L-homocysteine S-methyltransferase (MNXR3495_i), EC 2.1.1.13, 2.1.1.14
   L-methionine zwitterion + (6S)-5,6,7,8-tetrahydrofolate ⇌ homocysteine zwitterion + 5-methyltetrahydrofolate(2-)  (intracellular)
   Genes: MetaCyc_GH9O_5171_MONOMER

12. L-serine hydro-lyase (adding homocysteine; L-cystathionine-forming) (MNXR1363_i), EC 4.2.1.22
   H2O + L-cystathionine dizwitterion ⇌ homocysteine zwitterion + L-serine  (intracellular)
   Genes: MetaCyc_GH9O_512_MONOMER or MetaCyc_GH9O_524_MONOMER

13. acetyl-CoA:L-serine O-acetyltransferase (MNXR4808_i), EC 2.3.1.30
   CoA + O-acetyl-L-serine zwitterion ⇌ acetyl-CoA(4-) + L-serine  (intracellular)
   Genes: MetaCyc_GH9O_4585_MONOMER

14. D-cysteine sulfide-lyase (deaminating; pyruvate-forming) (MNXR33930_i), EC 4.4.1.15
   H2O + D-cysteine zwitterion ⇌ H(+) + NH4(+) + pyruvate + hydrogen sulfide  (intracellular)
   Genes: MetaCyc_GH9O_1201_MONOMER

15. O3-acetyl-L-serine:hydrogen-sulfide 2-amino-2-carboxyethyltransferase (MNXR30965_i), EC 2.5.1.47, 2.5.1.49, 2.5.1.65, 4.2.99.8
   acetate + L-cysteine zwitterion ⇌ O-acetyl-L-serine zwitterion + hydrogen sulfide  (intracellular)
   Genes: MetaCyc_GH9O_512_MONOMER or MetaCyc_GH9O_524_MONOMER

16. O3-Acetyl-L-serine acetate-lyase (adding hydrogen sulfide) (MNXR1354_i), EC 2.5.1.47, 2.5.1.48
   H(+) + S-sulfo-L-cysteine + acetate ⇌ trioxidosulfanidosulfate(1-) + O-acetyl-L-serine zwitterion  (intracellular)
   Genes: MetaCyc_GH9O_512_MONOMER or MetaCyc_GH9O_524_MONOMER

17. O-Succinyl-L-homoserine succinate-lyase (adding cysteine) (MNXR4843_i), EC 2.5.1.48, 4.2.99.9
   H(+) + succinate(2-) + L-cystathionine dizwitterion ⇌ L-cysteine zwitterion + O-succinyl-L-homoserinate(1-)  (intracellular)
   Genes: MetaCyc_GH9O_5071_MONOMER

18. O-Acetyl-L-homoserine succinate-lyase (adding cysteine) (MNXR3488_i), EC 2.5.1.48, 2.5.1.49, 4.2.99.9
   H(+) + acetate + L-cystathionine dizwitterion ⇌ L-cysteine zwitterion + O-acetyl-L-homoserine zwitterion  (intracellular)
   Genes: MetaCyc_GH9O_5071_MONOMER

19. ATP:L-aspartate 4-phosphotransferase (MNXR861_i), EC 2.7.2.4
   ATP + L-aspartate(1-) ⇌ 4-phosphonato-L-aspartic acid(2-) + ADP  (intracellular)
   Genes: MetaCyc_GH9O_1_MONOMER or MetaCyc_GH9O_5072_MONOMER or MetaCyc_GH9O_5187_MONOMER

20. L-Aspartate-4-semialdehyde:NADP+ oxidoreductase (phosphorylating) (MNXR832_i), EC 1.2.1.11
   H(+) + 4-phosphonato-L-aspartic acid(2-) + NADPH ⇌ L-aspartate 4-semialdehyde + NADP(+) + phosphate  (intracellular)
   Genes: MetaCyc_GH9O_4384_MONOMER

21. L-homoserine:NADP+ oxidoreductase (MNXR3045_i), EC 1.1.1.3
   H(+) + L-aspartate 4-semialdehyde + NADPH ⇌ L-homoserine zwitterion + NADP(+)  (intracellular)
   Genes: MetaCyc_GH9O_1_MONOMER or MetaCyc_GH9O_5072_MONOMER

22. S-methyl-5'-thioadenosine:phosphate S-methyl-5-thio-alpha-D-ribosyl-transferase (MNXR3639_i), EC 2.4.2.28
   adenine + S-methyl-5-thio-alpha-D-ribose 1-phosphate(2-) ⇌ 5'-S-methyl-5'-thioadenosine + phosphate  (intracellular)
   Genes: MetaCyc_GH9O_264_MONOMER

23. Methylthioadenosine methylthioribohydrolase (MNXR55735_i), EC 3.2.2.16, 3.2.2.9
   adenine + 5-S-methyl-5-thio-alpha-D-ribofuranose ⇌ 5'-S-methyl-5'-thioadenosine + H2O  (intracellular)
   Genes: MetaCyc_GH9O_264_MONOMER